Pentose phosphate pathway in Veillonellaceae bacterium DNF00626
Subsystem of 1588754.0 (lanl/friendlyNets), a genome-scale metabolic model of Veillonellaceae bacterium DNF00626. It holds 7 reactions and 7 genes.
The model file names no subsystems; reactions are grouped by the subsystem or pathway that their identifiers have in BiGG, VMH, KEGG or MetaCyc, so a group may be only a fragment of its pathway.

reaction | equation | compartment | EC | gene rule | PMID
rxn00772_c0: ATP:D-ribose 5-phosphotransferase | D-Ribose + ATP => ADP + H+ + ribose-5-phosphate | cytosol | 2.7.1.15 | WP_068721791.1 | -
rxn00777_c0: D-ribose-5-phosphate aldose-ketose-isomerase | ribose-5-phosphate <=> D-Ribulose5-phosphate | cytosol | 5.3.1.6 | WP_068720404.1 | -
rxn01116_c0: D-Ribulose-5-phosphate 3-epimerase | D-Ribulose5-phosphate <=> D-Xylulose5-phosphate | cytosol | 5.1.3.1 | WP_082717983.1 | -
rxn01200_c0: Sedoheptulose-7-phosphate:D-glyceraldehyde-3-phosphate glycolaldehyde transferase | Glyceraldehyde3-phosphate + Sedoheptulose7-phosphate <=> ribose-5-phosphate + D-Xylulose5-phosphate | cytosol | 2.2.1.1 | WP_082718035.1 or WP_068721556.1 | -
rxn00770_c0: ATP:D-ribose-5-phosphate diphosphotransferase | ATP + ribose-5-phosphate <=> AMP + H+ + PRPP | cytosol | 2.7.6.1 | WP_068719999.1 | -
rxn01333_c0: sedoheptulose-7-phosphate:D-glyceraldehyde-3-phosphate glyceronetransferase | Glyceraldehyde3-phosphate + Sedoheptulose7-phosphate <=> D-fructose-6-phosphate + D-Erythrose4-phosphate | cytosol | 2.2.1.2 | WP_068719717.1 | -
rxn01987_c0: Deoxyribokinase | deoxyribose-5-phosphate + ADP + H+ <=> Thyminose + ATP | cytosol | 2.7.1.15 | WP_068721791.1 | -

Genes: WP_068720404.1, WP_068721791.1, WP_082717983.1, WP_068719717.1, WP_068719999.1, WP_082718035.1, WP_068721556.1